SRR9220652.asm1 (Gibbons-Lab/2021_microbiome_course_data): Central Metabolism
Organism: an organism or community that the file does not name
6 reactions and 3 genes.
The model file names no subsystems; reactions are grouped by the subsystem or pathway that their identifiers have in BiGG, VMH, KEGG or MetaCyc, so a group may be only a fragment of its pathway.

1. 1,3-propanediol dehydrogenase, EC 1.1.1.202
   3-Hydroxypropanal + H+ + NADH ⇌ 1,3-Propanediol + NAD+  (cytosol)
   Genes: k141_5_11
   Rhea 23188, 23189; KEGG R03119; MetaNetX MNXR94691

2. Glycerol-3-phosphate dehydrogenase (FAD), EC 1.1.5.3, 1.1.99.5
   FAD + Glycerol 3-phosphate ⇌ Dihydroxyacetone phosphate + FADH2  (cytosol)
   Genes: k141_95_76
   Rhea 31283, 31284; KEGG R00848; MetaNetX MNXR99875

3. Inositol 2-dehydrogenase, EC 1.1.1.18
   Myo-Inositol + NAD+ → 2-Inosose + H+ + NADH  (cytosol)
   Rhea 16949, 16950; KEGG R01183; MetaNetX MNXR100842

4. 3-oxoacid CoA-transferase (Succinyl-CoA: acetoacetate), EC 2.8.3.5
   Acetoacetate + Succinyl-CoA ⇌ Acetoacetyl-CoA + Succinate  (cytosol)
   Rhea 25480, 25481; KEGG R00410; MetaNetX MNXR102148

5. Fumarate reductase / succinate dehydrogenase (irreversible) (periplasmic, membrane potential dissipating)
   2 H+ [periplasm] + Menaquinone 8 [cytosol] + Succinate [cytosol] → Fumarate [cytosol] + 2 H+ [cytosol] + Menaquinol 8 [cytosol]
   Genes: k141_68_39
   MetaNetX MNXR99638

6. Vinylacetyl-CoA Delta-isomerase, EC 5.3.3.3
   Vinylacetyl-CoA ⇌ Crotonoyl-CoA  (cytosol)
   Rhea 10572, 10573; KEGG R03031; MetaNetX MNXR105181

Genes: k141_5_11, k141_68_39, k141_95_76